One subsystem of Result_H_sapiens_RECON1 (ankueken/SCC), a genome-scale metabolic model of Homo sapiens: 85 reactions and 6 genes.

reaction | equation | compartment | EC | gene rule | PMID
Transport into the mitochondria from cytosol (carnitine) | Pcrn c [cytosol] -> Pcrn c [mitochondrion] | several | - | - | -
Carnitine O-aceyltransferase, mitochondrial | Coenzyme A + Pcrn c -> Propanoyl-CoA + L-Carnitine | mitochondrion | - | CRAT | -
Carnitine O-aceyltransferase, mitochondrial | Propanoyl-CoA + L-Carnitine -> Coenzyme A + Pcrn c | mitochondrion | - | CRAT | -
Carnitine O-palmitoyltransferase | Adrncoa c + L-Carnitine -> Coenzyme A + Adrncrn c | cytosol | - | CPT1B or CPT1B or CPT1B or CPT1C or CPT1A or CPT1B | -
Transport into the mitochondria (carnitine) | Adrncrn c [cytosol] -> Adrncrn c [mitochondrion] | several | - | SLC25A20 or SLC25A20 | -
Carnitine transferase | Coenzyme A + Adrncrn c -> Adrncoa c + L-Carnitine | mitochondrion | - | CPT2 | -
Carnitine transferase | L-Carnitine + Arachidyl coenzyme A -> Coenzyme A + Arachcrn c | cytosol | - | CPT1B or CPT1B or CPT1B or CPT1C or CPT1A or CPT1B | -
Transport into the mitochondria (carnitine) | Arachcrn c [cytosol] -> Arachcrn c [mitochondrion] | several | - | SLC25A20 | -
Carnitine transferase | Coenzyme A + Arachcrn c -> L-Carnitine + Arachidyl coenzyme A | mitochondrion | - | CPT2 | -
Carnitine O-palmitoyltransferase | L-Carnitine + Palmitoyl-CoA (n-C16:0CoA) -> Coenzyme A + Pmtcrn c | cytosol | 2.3.1.21 | CPT1C or CPT1B or CPT1B or CPT1B or CPT1A or CPT1B | -
C160 transport into the mitochondria | Pmtcrn c [cytosol] -> Pmtcrn c [mitochondrion] | several | - | SLC25A20 | -
C160 transport into the mitochondria | Coenzyme A + Pmtcrn c -> L-Carnitine + Palmitoyl-CoA (n-C16:0CoA) | mitochondrion | 2.3.1.21 | CPT2 | -
Carnitine O-palmitoyltransferase | L-Carnitine + Hexadecenoyl-CoA (n-C16:1CoA) -> Coenzyme A + Hdcecrn c | cytosol | - | CPT1B or CPT1B or CPT1B or CPT1C or CPT1A or CPT1B | -
C161 transport into the mitochondria | Hdcecrn c [cytosol] -> Hdcecrn c [mitochondrion] | several | - | SLC25A20 | -
C161 transport into the mitochondria | Coenzyme A + Hdcecrn c -> L-Carnitine + Hexadecenoyl-CoA (n-C16:1CoA) | mitochondrion | - | CPT2 | -
Carnitine O-palmitoyltransferase | L-Carnitine + Trans-Hexadec-2-enoyl-CoA -> Coenzyme A + Hdd2crn c | cytosol | - | CPT1C or CPT1B or CPT1B or CPT1B or CPT1A or CPT1B | -
C161 transport into the mitochondria | Hdd2crn c [cytosol] -> Hdd2crn c [mitochondrion] | several | - | SLC25A20 | -
C161 transport into the mitochondria | Coenzyme A + Hdd2crn c -> L-Carnitine + Trans-Hexadec-2-enoyl-CoA | mitochondrion | - | CPT2 | -
Carnitine O-stearoyl transferase | L-Carnitine + Stearoyl-CoA (n-C18:0CoA) -> Coenzyme A + Stcrn c | cytosol | - | CPT1B or CPT1B or CPT1C or CPT1B or CPT1A or CPT1B | -
C180 transport into the mitochondria | Stcrn c [cytosol] -> Stcrn c [mitochondrion] | several | - | SLC25A20 | -
Carnitine O-stearoyl transferase | Coenzyme A + Stcrn c -> L-Carnitine + Stearoyl-CoA (n-C18:0CoA) | mitochondrion | - | CPT2 | -
Carnitine octadecenoyl transferase | L-Carnitine + Octadecenoyl-CoA (n-C18:1CoA) -> Coenzyme A + Odecrn c | cytosol | - | CPT1C or CPT1B or CPT1A or CPT1B or CPT1B or CPT1B | -
C181 transport into the mitochondria | Odecrn c [cytosol] -> Odecrn c [mitochondrion] | several | - | SLC25A20 | -
Carnitine octadecenoyl transferase | Coenzyme A + Odecrn c -> L-Carnitine + Octadecenoyl-CoA (n-C18:1CoA) | mitochondrion | - | CPT2 | -
Carnitine C20:4 transferase | L-Carnitine + Arachdcoa c -> Coenzyme A + Arachdcrn c | cytosol | - | CPT1C or CPT1B or CPT1A or CPT1B or CPT1B or CPT1B | -
Arachidonic acid transport into the mitochondria | Arachdcrn c [cytosol] -> Arachdcrn c [mitochondrion] | several | - | - | -
Arachidonic acid transport into the mitochondria | Coenzyme A + Arachdcrn c -> L-Carnitine + Arachdcoa c | mitochondrion | - | CPT2 | -
Carnitine C22:6 transferase | L-Carnitine + C226coa c -> Coenzyme A + C226crn c | cytosol | - | CPT1C or CPT1B or CPT1A or CPT1B or CPT1B or CPT1B | -
C226 transport into the mitochondria | C226crn c [cytosol] -> C226crn c [mitochondrion] | several | - | - | -
C226 transport into the mitochondria | Coenzyme A + C226crn c -> L-Carnitine + C226coa c | mitochondrion | - | CPT2 | -
Carnitine O-aceyltransferase, peroxisomal | L-Carnitine + Propanoyl-CoA -> Coenzyme A + Pcrn c | peroxisome | - | CRAT | -
Carnitine O-aceyltransferase, peroxisomal | Coenzyme A + Pcrn c -> L-Carnitine + Propanoyl-CoA | peroxisome | - | CRAT | -
Carnitine O acetyltransferase | Acetyl-CoA + L-Carnitine -> Coenzyme A + O Acetylcarnitine C9H17NO4 | cytosol | 2.3.1.7 | - | -
Carnitine O acetyltransferase | Coenzyme A + O Acetylcarnitine C9H17NO4 -> Acetyl-CoA + L-Carnitine | cytosol | 2.3.1.7 | - | -
Carnitine O-palmitoyltransferase | L-Carnitine + Dcsptn1coa c -> Coenzyme A + Dcsptn1crn c | cytosol | - | CPT1B or CPT1B or CPT1B or CPT1C or CPT1A or CPT1B | -
Transport into the mitochondria (carnitine) | Dcsptn1crn c [cytosol] -> Dcsptn1crn c [mitochondrion] | several | - | SLC25A20 | -
Carnitine transferase | Coenzyme A + Dcsptn1crn c -> L-Carnitine + Dcsptn1coa c | mitochondrion | - | CPT2 | -
Carnitine O-palmitoyltransferase | L-Carnitine + Dlnlcgcoa c -> Coenzyme A + Dlnlcgcrn c | cytosol | - | CPT1B or CPT1B or CPT1B or CPT1C or CPT1A or CPT1B | -
Transport into the mitochondria (carnitine) | Dlnlcgcrn c [cytosol] -> Dlnlcgcrn c [mitochondrion] | several | - | SLC25A20 | -
Carnitine transferase | Coenzyme A + Dlnlcgcrn c -> L-Carnitine + Dlnlcgcoa c | mitochondrion | - | CPT2 | -
Carnitine O-palmitoyltransferase | L-Carnitine + Eicostetcoa c -> Coenzyme A + Eicostetcrn c | cytosol | - | CPT1B or CPT1B or CPT1B or CPT1C or CPT1A or CPT1B | -
Transport into the mitochondria (carnitine) | Eicostetcrn c [cytosol] -> Eicostetcrn c [mitochondrion] | several | - | SLC25A20 | -
Carnitine transferase | Coenzyme A + Eicostetcrn c -> L-Carnitine + Eicostetcoa c | mitochondrion | - | CPT2 | -
Carnitine O-palmitoyltransferase | L-Carnitine + Trans-Octadec-2-enoyl-CoA -> Coenzyme A + Elaidcrn c | cytosol | - | CPT1B or CPT1B or CPT1B or CPT1C or CPT1A or CPT1B | -
Transport into the mitochondria (carnitine) | Elaidcrn c [cytosol] -> Elaidcrn c [mitochondrion] | several | - | SLC25A20 | -
Carnitine transferase | Coenzyme A + Elaidcrn c -> L-Carnitine + Trans-Octadec-2-enoyl-CoA | mitochondrion | - | CPT2 | -
Carnitine fatty-acyl transferase | L-Carnitine + Hpdcacoa c -> Coenzyme A + Hpdcacrn c | cytosol | - | CPT1B or CPT1B or CPT1A or CPT1C or CPT1B | -
Heptadecanoate transport into the mitochondria | Hpdcacrn c [cytosol] -> Hpdcacrn c [mitochondrion] | several | - | SLC25A20 | -
Heptadecanoate transport into the mitochondria | Coenzyme A + Hpdcacrn c -> L-Carnitine + Hpdcacoa c | mitochondrion | - | CPT2 | -
Carnitine O-palmitoyltransferase | L-Carnitine + Lneldccoa c -> Coenzyme A + Lneldccrn c | cytosol | - | CPT1B or CPT1B or CPT1B or CPT1C or CPT1A or CPT1B | -
Transport into the mitochondria (carnitine) | Lneldccrn c [cytosol] -> Lneldccrn c [mitochondrion] | several | - | SLC25A20 | -
Carnitine transferase | Coenzyme A + Lneldccrn c -> L-Carnitine + Lneldccoa c | mitochondrion | - | CPT2 | -
Carnitine O-palmitoyltransferase | L-Carnitine + Lnlccoa c -> Coenzyme A + Lnlccrn c | cytosol | - | CPT1B or CPT1B or CPT1B or CPT1C or CPT1A or CPT1B | -
Transport into the mitochondria (carnitine) | Lnlccrn c [cytosol] -> Lnlccrn c [mitochondrion] | several | - | SLC25A20 | -
Carnitine transferase | Coenzyme A + Lnlccrn c -> L-Carnitine + Lnlccoa c | mitochondrion | - | CPT2 | -
Carnitine O-palmitoyltransferase | L-Carnitine + Lnlncacoa c -> Coenzyme A + Lnlncacrn c | cytosol | - | CPT1B or CPT1B or CPT1B or CPT1C or CPT1A or CPT1B | -
Transport into the mitochondria (carnitine) | Lnlncacrn c [cytosol] -> Lnlncacrn c [mitochondrion] | several | - | SLC25A20 | -
Carnitine transferase | Coenzyme A + Lnlncacrn c -> L-Carnitine + Lnlncacoa c | mitochondrion | - | CPT2 | -
Carnitine O-palmitoyltransferase | L-Carnitine + Lnlncgcoa c -> Coenzyme A + Lnlncgcrn c | cytosol | - | CPT1B or CPT1B or CPT1B or CPT1C or CPT1A or CPT1B | -
Transport into the mitochondria (carnitine) | Lnlncgcrn c [cytosol] -> Lnlncgcrn c [mitochondrion] | several | - | SLC25A20 | -
Carnitine transferase | Coenzyme A + Lnlncgcrn c -> L-Carnitine + Lnlncgcoa c | mitochondrion | - | CPT2 | -
Carnitine fatty-acyl transferase | L-Carnitine + Ptdcacoa c -> Coenzyme A + Ptdcacrn c | cytosol | - | CPT1B or CPT1B or CPT1B or CPT1A or CPT1C or CPT1B | -
Pentadecanoate transport into the mitochondria | Ptdcacrn c [cytosol] -> Ptdcacrn c [mitochondrion] | several | - | SLC25A20 | -
Pentadecanoate transport into the mitochondria | Coenzyme A + Ptdcacrn c -> L-Carnitine + Ptdcacoa c | mitochondrion | - | CPT2 | -
Carnitine fatty-acyl transferase | L-Carnitine + Rtotal2coa c -> Coenzyme A + Rtotal2crn c | cytosol | - | CPT1B or CPT1B or CPT1B or CPT1A or CPT1C or CPT1B | -
R group transport into the mitochondria | Rtotal2crn c [cytosol] -> Rtotal2crn c [mitochondrion] | several | - | SLC25A20 | -
R group transport into the mitochondria | Coenzyme A + Rtotal2crn c -> L-Carnitine + Rtotal2coa c | mitochondrion | - | CPT2 | -
Carnitine fatty-acyl transferase | L-Carnitine + Rtotal3coa c -> Coenzyme A + Rtotal3crn c | cytosol | - | CPT1B or CPT1B or CPT1B or CPT1A or CPT1C or CPT1B | -
R group transport into the mitochondria | Rtotal3crn c [cytosol] -> Rtotal3crn c [mitochondrion] | several | - | SLC25A20 | -
R group transport into the mitochondria | Coenzyme A + Rtotal3crn c -> L-Carnitine + Rtotal3coa c | mitochondrion | - | CPT2 | -
Carnitine fatty-acyl transferase | L-Carnitine + Rtotalcoa c -> Coenzyme A + Rtotalcrn c | cytosol | - | CPT1B or CPT1B or CPT1B or CPT1A or CPT1C or CPT1B | -
R group transport into the mitochondria | Rtotalcrn c [cytosol] -> Rtotalcrn c [mitochondrion] | several | - | SLC25A20 | -
R group transport into the mitochondria | Coenzyme A + Rtotalcrn c -> L-Carnitine + Rtotalcoa c | mitochondrion | - | CPT2 | -
Carnitine O-palmitoyltransferase | L-Carnitine + Strdnccoa c -> Coenzyme A + Strdnccrn c | cytosol | - | CPT1B or CPT1B or CPT1B or CPT1C or CPT1A or CPT1B | -
Transport into the mitochondria (carnitine) | Strdnccrn c [cytosol] -> Strdnccrn c [mitochondrion] | several | - | SLC25A20 | -
Carnitine transferase | Coenzyme A + Strdnccrn c -> L-Carnitine + Strdnccoa c | mitochondrion | - | CPT2 | -
Carnitine O-palmitoyltransferase | L-Carnitine + Tmndnccoa c -> Coenzyme A + Tmndnccrn c | cytosol | - | CPT1B or CPT1B or CPT1B or CPT1C or CPT1A or CPT1B | -
Transport into the mitochondria (carnitine) | Tmndnccrn c [cytosol] -> Tmndnccrn c [mitochondrion] | several | - | SLC25A20 | -
Carnitine transferase | Coenzyme A + Tmndnccrn c -> L-Carnitine + Tmndnccoa c | mitochondrion | - | CPT2 | -
Carnitine O-palmitoyltransferase | L-Carnitine + Tetradecanoyl-CoA (n-C14:0CoA) -> Coenzyme A + Ttdcrn c | cytosol | - | CPT1B or CPT1B or CPT1A or CPT1B or CPT1C or CPT1B | -
Transport into the mitochondria (carnitine) | Ttdcrn c [cytosol] -> Ttdcrn c [mitochondrion] | several | - | SLC25A20 | -
Carnitine transferase | Coenzyme A + Ttdcrn c -> L-Carnitine + Tetradecanoyl-CoA (n-C14:0CoA) | mitochondrion | - | CPT2 | -
Carnitine O-palmitoyltransferase | L-Carnitine + Vacccoa c -> Coenzyme A + Vacccrn c | cytosol | - | CPT1B or CPT1B or CPT1B or CPT1C or CPT1A or CPT1B | -
Transport into the mitochondria (carnitine) | Vacccrn c [cytosol] -> Vacccrn c [mitochondrion] | several | - | SLC25A20 | -
Carnitine transferase | Coenzyme A + Vacccrn c -> L-Carnitine + Vacccoa c | mitochondrion | - | CPT2 | -

Subsystem: Carnitine shuttle